Cysteine and methionine metabolism in Salinispora tropica CNB-440
Subsystem of KBase model GCF_000016425.1, a genome-scale metabolic model of Salinispora tropica CNB-440. It holds 8 reactions and 14 genes.
The model file names no subsystems; reactions are grouped by the subsystem or pathway that their identifiers have in BiGG, VMH, KEGG or MetaCyc, so a group may be only a fragment of its pathway.

1. S-methyl-5'-thioadenosine:phosphate S-methyl-5-thio-alpha-D-ribosyl-transferase, EC 2.4.2.28
   Phosphate + 5-Methylthioadenosine ⇌ Adenine + methylthioribose-1-phosphate  (cytosol)
   Genes: STROP_RS05235 and STROP_RS04990
   KEGG R01402

2. 2-keto-4-methylthiobutyrate transamination, EC 2.6.1.5, 2.6.1.57
   L-Glutamate + 4-methylthio 2-oxobutyrate ⇌ 2-Oxoglutarate + L-Methionine  (cytosol)
   Genes: STROP_RS19420
   KEGG R07396

3. ATP:L-methionine S-adenosyltransferase, EC 2.5.1.6
   H2O + ATP + L-Methionine → Phosphate + PPi + S-Adenosyl-L-methionine + H+  (cytosol)
   Genes: STROP_RS05745 or metK
   KEGG R00177

4. L-methionine:oxidized-thioredoxin S-oxidoreductase, EC 1.8.4.13, 1.8.4.14
   H2O + L-Methionine + trdox ⇌ L-Methionine S-oxide + trdrd  (cytosol)
   Genes: msrA
   KEGG R02025

5. 5-Methyltetrahydrofolate:L-homocysteine S-methyltransferase, EC 2.1.1.13
   Homocysteine + 5-Methyltetrahydrofolate ⇌ L-Methionine + Tetrahydrofolate  (cytosol)
   Genes: metH
   KEGG R00946

6. S-Adenosyl-L-homocysteine hydrolase, EC 3.3.1.1
   H2O + S-Adenosyl-homocysteine ⇌ Homocysteine + Adenosine  (cytosol)
   Genes: STROP_RS04770 and ahcY
   KEGG R00192

7. O3-acetyl-L-serine:hydrogen-sulfide 2-amino-2-carboxyethyltransferase, EC 2.5.1.47, 2.5.1.65
   H2S + O-Acetyl-L-serine → Acetate + L-Cysteine  (cytosol)
   Genes: STROP_RS11615 or (STROP_RS05560 and cds1)
   KEGG R00897

8. L-Cysteine hydrogen-sulfide-lyase (deaminating; pyruvate-forming), EC 4.1.99.1, 4.4.1.1, 4.4.1.28
   H2O + L-Cysteine → NH3 + Pyruvate + H+ + H2S  (cytosol)
   Genes: STROP_RS06395 and STROP_RS04665
   KEGG R00782

Genes: STROP_RS11615, STROP_RS05560, cds1, STROP_RS05235, STROP_RS04990, STROP_RS06395, STROP_RS04665, STROP_RS05745, metK, msrA, STROP_RS19420, metH, STROP_RS04770, ahcY